One subsystem of Model Exported from COBRA Toolbox (emilpaulitz/PCM), a genome-scale metabolic model of an organism or community that the file does not name: 5926 reactions and 125 genes (part 216 of 225).

5699. photosystem II, EC 1.10.3.9
   2 H2O, water [chloroplast] + 4 H+, proton [chloroplast] + 4 Photon [chloroplast] + 2 Plastoquinone-9 [chloroplast] + 0.00847227 prot_G00024 [chloroplast] + 0.00585607 prot_G00137 [chloroplast] + 0.00852701 prot_G00232 [chloroplast] + 0.0043989 prot_G00284 [chloroplast] + 0.00411388 prot_G00503 [chloroplast] + 0.00354605 prot_G00579 [chloroplast] + 0.00334461 prot_G00816 [chloroplast] + 0.00721216 prot_G01079 [chloroplast] + 0.0106338 prot_G01365 [chloroplast] + 0.0118793 prot_G01575 [chloroplast] + 0.0266649 prot_G01619 [chloroplast] + 0.0033811 prot_G01636 [chloroplast] + 0.0167511 prot_G01767 [chloroplast] + 0.0144323 prot_P56761 [chloroplast] + 0.00342562 prot_P56779 [chloroplast] + 0.00150243 prot_P56781 [chloroplast] + 0.0025454 prot_P56782 [chloroplast] + 0.00239724 prot_P56790 [chloroplast] + 0.00163125 prot_P60129 [chloroplast] + 0.00139477 prot_P61839 [chloroplast] + 0.00161446 prot_P62095 [chloroplast] + 0.00152104 prot_P62100 [chloroplast] + 0.00138054 prot_P62109 [chloroplast] + 0.00172321 prot_P62113 [chloroplast] -> O2, oxygen [chloroplast] + 4 H+, proton [thylakoidLumen] + 2 Plastoquinol-9 [chloroplast]
   Genes: ATTanz_1_CG10110 and ATTanz_1_CG10500 and ATTanz_1_CG11040 and ATTanz_1_CG11350 and ATTanz_1_1G15490 and ATTanz_1_1G42390 and ATTanz_1_1G59910 and ATTanz_1_1G70640 and ATTanz_1_2G14190 and ATTanz_1_2G29960 and ATTanz_1_3G30260 and ATTanz_1_4G28350 and ATTanz_1_5G66040 and AtCg00070 and AtCg00080 and AtCg00220 and AtCg00270 and AtCg00300 and AtCg00550 and AtCg00560 and AtCg00570 and AtCg00580 and AtCg00690 and AtCg00700
   KEGG R09503; MetaNetX MNXR112923

5700. photosystem II, EC 1.10.3.9
   2 H2O, water [chloroplast] + 4 H+, proton [chloroplast] + 4 Photon [chloroplast] + 2 Plastoquinone-9 [chloroplast] + 0.00847227 prot_G00024 [chloroplast] + 0.00585607 prot_G00137 [chloroplast] + 0.00852701 prot_G00232 [chloroplast] + 0.0043989 prot_G00284 [chloroplast] + 0.00411388 prot_G00503 [chloroplast] + 0.00354605 prot_G00579 [chloroplast] + 0.00334461 prot_G00816 [chloroplast] + 0.00721216 prot_G01079 [chloroplast] + 0.0106338 prot_G01365 [chloroplast] + 0.0118793 prot_G01575 [chloroplast] + 0.0170967 prot_G01601 [chloroplast] + 0.0266649 prot_G01619 [chloroplast] + 0.0033811 prot_G01765 [chloroplast] + 0.0144323 prot_P56761 [chloroplast] + 0.00342562 prot_P56779 [chloroplast] + 0.00150243 prot_P56781 [chloroplast] + 0.0025454 prot_P56782 [chloroplast] + 0.00239724 prot_P56790 [chloroplast] + 0.00163125 prot_P60129 [chloroplast] + 0.00139477 prot_P61839 [chloroplast] + 0.00161446 prot_P62095 [chloroplast] + 0.00152104 prot_P62100 [chloroplast] + 0.00138054 prot_P62109 [chloroplast] + 0.00172321 prot_P62113 [chloroplast] -> O2, oxygen [chloroplast] + 4 H+, proton [thylakoidLumen] + 2 Plastoquinol-9 [chloroplast]
   Genes: ATTanz_1_CG10110 and ATTanz_1_CG10500 and ATTanz_1_CG11030 and ATTanz_1_CG11360 and ATTanz_1_1G15490 and ATTanz_1_1G42390 and ATTanz_1_1G59910 and ATTanz_1_1G70640 and ATTanz_1_2G14190 and ATTanz_1_2G29960 and ATTanz_1_3G30260 and ATTanz_1_4G28350 and ATTanz_1_5G66040 and AtCg00070 and AtCg00080 and AtCg00220 and AtCg00270 and AtCg00300 and AtCg00550 and AtCg00560 and AtCg00570 and AtCg00580 and AtCg00690 and AtCg00700
   KEGG R09503; MetaNetX MNXR112923

5701. photosystem II, EC 1.10.3.9
   2 H2O, water [chloroplast] + 4 H+, proton [chloroplast] + 4 Photon [chloroplast] + 2 Plastoquinone-9 [chloroplast] + 0.00847227 prot_G00024 [chloroplast] + 0.00585607 prot_G00137 [chloroplast] + 0.00852701 prot_G00232 [chloroplast] + 0.0043989 prot_G00284 [chloroplast] + 0.00411388 prot_G00503 [chloroplast] + 0.00354605 prot_G00579 [chloroplast] + 0.00334461 prot_G00816 [chloroplast] + 0.00721216 prot_G01079 [chloroplast] + 0.0106338 prot_G01365 [chloroplast] + 0.0033811 prot_G01568 [chloroplast] + 0.0118793 prot_G01575 [chloroplast] + 0.0266649 prot_G01619 [chloroplast] + 0.0170967 prot_G01731 [chloroplast] + 0.0144323 prot_P56761 [chloroplast] + 0.00342562 prot_P56779 [chloroplast] + 0.00150243 prot_P56781 [chloroplast] + 0.0025454 prot_P56782 [chloroplast] + 0.00239724 prot_P56790 [chloroplast] + 0.00163125 prot_P60129 [chloroplast] + 0.00139477 prot_P61839 [chloroplast] + 0.00161446 prot_P62095 [chloroplast] + 0.00152104 prot_P62100 [chloroplast] + 0.00138054 prot_P62109 [chloroplast] + 0.00172321 prot_P62113 [chloroplast] -> O2, oxygen [chloroplast] + 4 H+, proton [thylakoidLumen] + 2 Plastoquinol-9 [chloroplast]
   Genes: ATTanz_1_CG10110 and ATTanz_1_CG10500 and ATTanz_1_CG10940 and ATTanz_1_CG11450 and ATTanz_1_1G15490 and ATTanz_1_1G42390 and ATTanz_1_1G59910 and ATTanz_1_1G70640 and ATTanz_1_2G14190 and ATTanz_1_2G29960 and ATTanz_1_3G30260 and ATTanz_1_4G28350 and ATTanz_1_5G66040 and AtCg00070 and AtCg00080 and AtCg00220 and AtCg00270 and AtCg00300 and AtCg00550 and AtCg00560 and AtCg00570 and AtCg00580 and AtCg00690 and AtCg00700
   KEGG R09503; MetaNetX MNXR112923

5702. photosystem II, EC 1.10.3.9
   2 H2O, water [chloroplast] + 4 H+, proton [chloroplast] + 4 Photon [chloroplast] + 2 Plastoquinone-9 [chloroplast] + 0.00847227 prot_G00024 [chloroplast] + 0.00585607 prot_G00137 [chloroplast] + 0.00852701 prot_G00232 [chloroplast] + 0.0043989 prot_G00284 [chloroplast] + 0.00411388 prot_G00503 [chloroplast] + 0.00354605 prot_G00579 [chloroplast] + 0.00334461 prot_G00816 [chloroplast] + 0.00721216 prot_G01079 [chloroplast] + 0.0106338 prot_G01365 [chloroplast] + 0.0118793 prot_G01575 [chloroplast] + 0.0266649 prot_G01619 [chloroplast] + 0.0170967 prot_G01639 [chloroplast] + 0.0033811 prot_G01722 [chloroplast] + 0.0144323 prot_P56761 [chloroplast] + 0.00342562 prot_P56779 [chloroplast] + 0.00150243 prot_P56781 [chloroplast] + 0.0025454 prot_P56782 [chloroplast] + 0.00239724 prot_P56790 [chloroplast] + 0.00163125 prot_P60129 [chloroplast] + 0.00139477 prot_P61839 [chloroplast] + 0.00161446 prot_P62095 [chloroplast] + 0.00152104 prot_P62100 [chloroplast] + 0.00138054 prot_P62109 [chloroplast] + 0.00172321 prot_P62113 [chloroplast] -> O2, oxygen [chloroplast] + 4 H+, proton [thylakoidLumen] + 2 Plastoquinol-9 [chloroplast]
   Genes: ATTanz_1_CG10110 and ATTanz_1_CG10500 and ATTanz_1_CG10930 and ATTanz_1_CG11460 and ATTanz_1_1G15490 and ATTanz_1_1G42390 and ATTanz_1_1G59910 and ATTanz_1_1G70640 and ATTanz_1_2G14190 and ATTanz_1_2G29960 and ATTanz_1_3G30260 and ATTanz_1_4G28350 and ATTanz_1_5G66040 and AtCg00070 and AtCg00080 and AtCg00220 and AtCg00270 and AtCg00300 and AtCg00550 and AtCg00560 and AtCg00570 and AtCg00580 and AtCg00690 and AtCg00700
   KEGG R09503; MetaNetX MNXR112923

5703. photosystem II, EC 1.10.3.9
   2 H2O, water [chloroplast] + 4 H+, proton [chloroplast] + 4 Photon [chloroplast] + 2 Plastoquinone-9 [chloroplast] + 0.00847227 prot_G00024 [chloroplast] + 0.00585607 prot_G00137 [chloroplast] + 0.00852701 prot_G00232 [chloroplast] + 0.0043989 prot_G00284 [chloroplast] + 0.00411388 prot_G00503 [chloroplast] + 0.00354605 prot_G00579 [chloroplast] + 0.00334461 prot_G00816 [chloroplast] + 0.00721216 prot_G01079 [chloroplast] + 0.0106338 prot_G01365 [chloroplast] + 0.0033811 prot_G01568 [chloroplast] + 0.0106965 prot_G01588 [chloroplast] + 0.0266649 prot_G01698 [chloroplast] + 0.0170967 prot_G01717 [chloroplast] + 0.0144323 prot_P56761 [chloroplast] + 0.00342562 prot_P56779 [chloroplast] + 0.00150243 prot_P56781 [chloroplast] + 0.0025454 prot_P56782 [chloroplast] + 0.00239724 prot_P56790 [chloroplast] + 0.00163125 prot_P60129 [chloroplast] + 0.00139477 prot_P61839 [chloroplast] + 0.00161446 prot_P62095 [chloroplast] + 0.00152104 prot_P62100 [chloroplast] + 0.00138054 prot_P62109 [chloroplast] + 0.00172321 prot_P62113 [chloroplast] -> O2, oxygen [chloroplast] + 4 H+, proton [thylakoidLumen] + 2 Plastoquinol-9 [chloroplast]
   Genes: ATTanz_1_CG10360 and ATTanz_1_CG10540 and ATTanz_1_CG10940 and ATTanz_1_CG11150 and ATTanz_1_1G15490 and ATTanz_1_1G42390 and ATTanz_1_1G59910 and ATTanz_1_1G70640 and ATTanz_1_2G14190 and ATTanz_1_2G29960 and ATTanz_1_3G30260 and ATTanz_1_4G28350 and ATTanz_1_5G66040 and AtCg00070 and AtCg00080 and AtCg00220 and AtCg00270 and AtCg00300 and AtCg00550 and AtCg00560 and AtCg00570 and AtCg00580 and AtCg00690 and AtCg00700
   KEGG R09503; MetaNetX MNXR112923

5704. photosystem II, EC 1.10.3.9
   2 H2O, water [chloroplast] + 4 H+, proton [chloroplast] + 4 Photon [chloroplast] + 2 Plastoquinone-9 [chloroplast] + 0.00847227 prot_G00024 [chloroplast] + 0.00585607 prot_G00137 [chloroplast] + 0.00852701 prot_G00232 [chloroplast] + 0.0043989 prot_G00284 [chloroplast] + 0.00411388 prot_G00503 [chloroplast] + 0.00354605 prot_G00579 [chloroplast] + 0.00334461 prot_G00816 [chloroplast] + 0.00721216 prot_G01079 [chloroplast] + 0.0106338 prot_G01365 [chloroplast] + 0.0106965 prot_G01588 [chloroplast] + 0.0170967 prot_G01639 [chloroplast] + 0.0266649 prot_G01698 [chloroplast] + 0.0033811 prot_G01740 [chloroplast] + 0.0144323 prot_P56761 [chloroplast] + 0.00342562 prot_P56779 [chloroplast] + 0.00150243 prot_P56781 [chloroplast] + 0.0025454 prot_P56782 [chloroplast] + 0.00239724 prot_P56790 [chloroplast] + 0.00163125 prot_P60129 [chloroplast] + 0.00139477 prot_P61839 [chloroplast] + 0.00161446 prot_P62095 [chloroplast] + 0.00152104 prot_P62100 [chloroplast] + 0.00138054 prot_P62109 [chloroplast] + 0.00172321 prot_P62113 [chloroplast] -> O2, oxygen [chloroplast] + 4 H+, proton [thylakoidLumen] + 2 Plastoquinol-9 [chloroplast]
   Genes: ATTanz_1_CG10360 and ATTanz_1_CG10540 and ATTanz_1_CG10930 and ATTanz_1_CG11160 and ATTanz_1_1G15490 and ATTanz_1_1G42390 and ATTanz_1_1G59910 and ATTanz_1_1G70640 and ATTanz_1_2G14190 and ATTanz_1_2G29960 and ATTanz_1_3G30260 and ATTanz_1_4G28350 and ATTanz_1_5G66040 and AtCg00070 and AtCg00080 and AtCg00220 and AtCg00270 and AtCg00300 and AtCg00550 and AtCg00560 and AtCg00570 and AtCg00580 and AtCg00690 and AtCg00700
   KEGG R09503; MetaNetX MNXR112923

5705. photosystem II, EC 1.10.3.9
   2 H2O, water [chloroplast] + 4 H+, proton [chloroplast] + 4 Photon [chloroplast] + 2 Plastoquinone-9 [chloroplast] + 0.00847227 prot_G00024 [chloroplast] + 0.00585607 prot_G00137 [chloroplast] + 0.00852701 prot_G00232 [chloroplast] + 0.0043989 prot_G00284 [chloroplast] + 0.00411388 prot_G00503 [chloroplast] + 0.00354605 prot_G00579 [chloroplast] + 0.00334461 prot_G00816 [chloroplast] + 0.00721216 prot_G01079 [chloroplast] + 0.0106338 prot_G01365 [chloroplast] + 0.0266649 prot_G01619 [chloroplast] + 0.0033811 prot_G01684 [chloroplast] + 0.0118793 prot_G01761 [chloroplast] + 0.0167511 prot_G01767 [chloroplast] + 0.0144323 prot_P56761 [chloroplast] + 0.00342562 prot_P56779 [chloroplast] + 0.00150243 prot_P56781 [chloroplast] + 0.0025454 prot_P56782 [chloroplast] + 0.00239724 prot_P56790 [chloroplast] + 0.00163125 prot_P60129 [chloroplast] + 0.00139477 prot_P61839 [chloroplast] + 0.00161446 prot_P62095 [chloroplast] + 0.00152104 prot_P62100 [chloroplast] + 0.00138054 prot_P62109 [chloroplast] + 0.00172321 prot_P62113 [chloroplast] -> O2, oxygen [chloroplast] + 4 H+, proton [thylakoidLumen] + 2 Plastoquinol-9 [chloroplast]
   Genes: ATTanz_1_CG10500 and ATTanz_1_CG11350 and ATTanz_1_CG11570 and ATTanz_1_CG12230 and ATTanz_1_1G15490 and ATTanz_1_1G42390 and ATTanz_1_1G59910 and ATTanz_1_1G70640 and ATTanz_1_2G14190 and ATTanz_1_2G29960 and ATTanz_1_3G30260 and ATTanz_1_4G28350 and ATTanz_1_5G66040 and AtCg00070 and AtCg00080 and AtCg00220 and AtCg00270 and AtCg00300 and AtCg00550 and AtCg00560 and AtCg00570 and AtCg00580 and AtCg00690 and AtCg00700
   KEGG R09503; MetaNetX MNXR112923

5706. photosystem II, EC 1.10.3.9
   2 H2O, water [chloroplast] + 4 H+, proton [chloroplast] + 4 Photon [chloroplast] + 2 Plastoquinone-9 [chloroplast] + 0.00847227 prot_G00024 [chloroplast] + 0.00585607 prot_G00137 [chloroplast] + 0.00852701 prot_G00232 [chloroplast] + 0.0043989 prot_G00284 [chloroplast] + 0.00411388 prot_G00503 [chloroplast] + 0.00354605 prot_G00579 [chloroplast] + 0.00334461 prot_G00816 [chloroplast] + 0.00721216 prot_G01079 [chloroplast] + 0.0106338 prot_G01365 [chloroplast] + 0.0033811 prot_G01636 [chloroplast] + 0.0266649 prot_G01696 [chloroplast] + 0.0118793 prot_G01761 [chloroplast] + 0.0167511 prot_G01767 [chloroplast] + 0.0144323 prot_P56761 [chloroplast] + 0.00342562 prot_P56779 [chloroplast] + 0.00150243 prot_P56781 [chloroplast] + 0.0025454 prot_P56782 [chloroplast] + 0.00239724 prot_P56790 [chloroplast] + 0.00163125 prot_P60129 [chloroplast] + 0.00139477 prot_P61839 [chloroplast] + 0.00161446 prot_P62095 [chloroplast] + 0.00152104 prot_P62100 [chloroplast] + 0.00138054 prot_P62109 [chloroplast] + 0.00172321 prot_P62113 [chloroplast] -> O2, oxygen [chloroplast] + 4 H+, proton [thylakoidLumen] + 2 Plastoquinol-9 [chloroplast]
   Genes: ATTanz_1_CG10590 and ATTanz_1_CG11040 and ATTanz_1_CG11350 and ATTanz_1_CG12230 and ATTanz_1_1G15490 and ATTanz_1_1G42390 and ATTanz_1_1G59910 and ATTanz_1_1G70640 and ATTanz_1_2G14190 and ATTanz_1_2G29960 and ATTanz_1_3G30260 and ATTanz_1_4G28350 and ATTanz_1_5G66040 and AtCg00070 and AtCg00080 and AtCg00220 and AtCg00270 and AtCg00300 and AtCg00550 and AtCg00560 and AtCg00570 and AtCg00580 and AtCg00690 and AtCg00700
   KEGG R09503; MetaNetX MNXR112923

5707. photosystem II, EC 1.10.3.9
   2 H2O, water [chloroplast] + 4 H+, proton [chloroplast] + 4 Photon [chloroplast] + 2 Plastoquinone-9 [chloroplast] + 0.00847227 prot_G00024 [chloroplast] + 0.00585607 prot_G00137 [chloroplast] + 0.00852701 prot_G00232 [chloroplast] + 0.0043989 prot_G00284 [chloroplast] + 0.00411388 prot_G00503 [chloroplast] + 0.00354605 prot_G00579 [chloroplast] + 0.00334461 prot_G00816 [chloroplast] + 0.00721216 prot_G01079 [chloroplast] + 0.0106338 prot_G01365 [chloroplast] + 0.0162694 prot_G01576 [chloroplast] + 0.0106965 prot_G01588 [chloroplast] + 0.0266649 prot_G01698 [chloroplast] + 0.0033811 prot_G01765 [chloroplast] + 0.0144323 prot_P56761 [chloroplast] + 0.00342562 prot_P56779 [chloroplast] + 0.00150243 prot_P56781 [chloroplast] + 0.0025454 prot_P56782 [chloroplast] + 0.00239724 prot_P56790 [chloroplast] + 0.00163125 prot_P60129 [chloroplast] + 0.00139477 prot_P61839 [chloroplast] + 0.00161446 prot_P62095 [chloroplast] + 0.00152104 prot_P62100 [chloroplast] + 0.00138054 prot_P62109 [chloroplast] + 0.00172321 prot_P62113 [chloroplast] -> O2, oxygen [chloroplast] + 4 H+, proton [thylakoidLumen] + 2 Plastoquinol-9 [chloroplast]
   Genes: ATTanz_1_CG10360 and ATTanz_1_CG10540 and ATTanz_1_CG10730 and ATTanz_1_CG11360 and ATTanz_1_1G15490 and ATTanz_1_1G42390 and ATTanz_1_1G59910 and ATTanz_1_1G70640 and ATTanz_1_2G14190 and ATTanz_1_2G29960 and ATTanz_1_3G30260 and ATTanz_1_4G28350 and ATTanz_1_5G66040 and AtCg00070 and AtCg00080 and AtCg00220 and AtCg00270 and AtCg00300 and AtCg00550 and AtCg00560 and AtCg00570 and AtCg00580 and AtCg00690 and AtCg00700
   KEGG R09503; MetaNetX MNXR112923

5708. photosystem II, EC 1.10.3.9
   2 H2O, water [chloroplast] + 4 H+, proton [chloroplast] + 4 Photon [chloroplast] + 2 Plastoquinone-9 [chloroplast] + 0.00847227 prot_G00024 [chloroplast] + 0.00585607 prot_G00137 [chloroplast] + 0.00852701 prot_G00232 [chloroplast] + 0.0043989 prot_G00284 [chloroplast] + 0.00411388 prot_G00503 [chloroplast] + 0.00354605 prot_G00579 [chloroplast] + 0.00334461 prot_G00816 [chloroplast] + 0.00721216 prot_G01079 [chloroplast] + 0.0106338 prot_G01365 [chloroplast] + 0.0118793 prot_G01589 [chloroplast] + 0.0266649 prot_G01619 [chloroplast] + 0.0033811 prot_G01636 [chloroplast] + 0.0170967 prot_G01717 [chloroplast] + 0.0144323 prot_P56761 [chloroplast] + 0.00342562 prot_P56779 [chloroplast] + 0.00150243 prot_P56781 [chloroplast] + 0.0025454 prot_P56782 [chloroplast] + 0.00239724 prot_P56790 [chloroplast] + 0.00163125 prot_P60129 [chloroplast] + 0.00139477 prot_P61839 [chloroplast] + 0.00161446 prot_P62095 [chloroplast] + 0.00152104 prot_P62100 [chloroplast] + 0.00138054 prot_P62109 [chloroplast] + 0.00172321 prot_P62113 [chloroplast] -> O2, oxygen [chloroplast] + 4 H+, proton [thylakoidLumen] + 2 Plastoquinol-9 [chloroplast]
   Genes: ATTanz_1_CG10300 and ATTanz_1_CG10500 and ATTanz_1_CG11040 and ATTanz_1_CG11150 and ATTanz_1_1G15490 and ATTanz_1_1G42390 and ATTanz_1_1G59910 and ATTanz_1_1G70640 and ATTanz_1_2G14190 and ATTanz_1_2G29960 and ATTanz_1_3G30260 and ATTanz_1_4G28350 and ATTanz_1_5G66040 and AtCg00070 and AtCg00080 and AtCg00220 and AtCg00270 and AtCg00300 and AtCg00550 and AtCg00560 and AtCg00570 and AtCg00580 and AtCg00690 and AtCg00700
   KEGG R09503; MetaNetX MNXR112923

5709. photosystem II, EC 1.10.3.9
   2 H2O, water [chloroplast] + 4 H+, proton [chloroplast] + 4 Photon [chloroplast] + 2 Plastoquinone-9 [chloroplast] + 0.00847227 prot_G00024 [chloroplast] + 0.00585607 prot_G00137 [chloroplast] + 0.00852701 prot_G00232 [chloroplast] + 0.0043989 prot_G00284 [chloroplast] + 0.00411388 prot_G00503 [chloroplast] + 0.00354605 prot_G00579 [chloroplast] + 0.00334461 prot_G00816 [chloroplast] + 0.00721216 prot_G01079 [chloroplast] + 0.0106338 prot_G01365 [chloroplast] + 0.0118793 prot_G01589 [chloroplast] + 0.0170967 prot_G01601 [chloroplast] + 0.0266649 prot_G01619 [chloroplast] + 0.0033811 prot_G01740 [chloroplast] + 0.0144323 prot_P56761 [chloroplast] + 0.00342562 prot_P56779 [chloroplast] + 0.00150243 prot_P56781 [chloroplast] + 0.0025454 prot_P56782 [chloroplast] + 0.00239724 prot_P56790 [chloroplast] + 0.00163125 prot_P60129 [chloroplast] + 0.00139477 prot_P61839 [chloroplast] + 0.00161446 prot_P62095 [chloroplast] + 0.00152104 prot_P62100 [chloroplast] + 0.00138054 prot_P62109 [chloroplast] + 0.00172321 prot_P62113 [chloroplast] -> O2, oxygen [chloroplast] + 4 H+, proton [thylakoidLumen] + 2 Plastoquinol-9 [chloroplast]
   Genes: ATTanz_1_CG10300 and ATTanz_1_CG10500 and ATTanz_1_CG11030 and ATTanz_1_CG11160 and ATTanz_1_1G15490 and ATTanz_1_1G42390 and ATTanz_1_1G59910 and ATTanz_1_1G70640 and ATTanz_1_2G14190 and ATTanz_1_2G29960 and ATTanz_1_3G30260 and ATTanz_1_4G28350 and ATTanz_1_5G66040 and AtCg00070 and AtCg00080 and AtCg00220 and AtCg00270 and AtCg00300 and AtCg00550 and AtCg00560 and AtCg00570 and AtCg00580 and AtCg00690 and AtCg00700
   KEGG R09503; MetaNetX MNXR112923

5710. photosystem II, EC 1.10.3.9
   2 H2O, water [chloroplast] + 4 H+, proton [chloroplast] + 4 Photon [chloroplast] + 2 Plastoquinone-9 [chloroplast] + 0.00847227 prot_G00024 [chloroplast] + 0.00585607 prot_G00137 [chloroplast] + 0.00852701 prot_G00232 [chloroplast] + 0.0043989 prot_G00284 [chloroplast] + 0.00411388 prot_G00503 [chloroplast] + 0.00354605 prot_G00579 [chloroplast] + 0.00334461 prot_G00816 [chloroplast] + 0.00721216 prot_G01079 [chloroplast] + 0.0106338 prot_G01365 [chloroplast] + 0.0033811 prot_G01568 [chloroplast] + 0.0118793 prot_G01589 [chloroplast] + 0.0266649 prot_G01619 [chloroplast] + 0.0170967 prot_G01673 [chloroplast] + 0.0144323 prot_P56761 [chloroplast] + 0.00342562 prot_P56779 [chloroplast] + 0.00150243 prot_P56781 [chloroplast] + 0.0025454 prot_P56782 [chloroplast] + 0.00239724 prot_P56790 [chloroplast] + 0.00163125 prot_P60129 [chloroplast] + 0.00139477 prot_P61839 [chloroplast] + 0.00161446 prot_P62095 [chloroplast] + 0.00152104 prot_P62100 [chloroplast] + 0.00138054 prot_P62109 [chloroplast] + 0.00172321 prot_P62113 [chloroplast] -> O2, oxygen [chloroplast] + 4 H+, proton [thylakoidLumen] + 2 Plastoquinol-9 [chloroplast]
   Genes: ATTanz_1_CG10300 and ATTanz_1_CG10500 and ATTanz_1_CG10940 and ATTanz_1_CG11250 and ATTanz_1_1G15490 and ATTanz_1_1G42390 and ATTanz_1_1G59910 and ATTanz_1_1G70640 and ATTanz_1_2G14190 and ATTanz_1_2G29960 and ATTanz_1_3G30260 and ATTanz_1_4G28350 and ATTanz_1_5G66040 and AtCg00070 and AtCg00080 and AtCg00220 and AtCg00270 and AtCg00300 and AtCg00550 and AtCg00560 and AtCg00570 and AtCg00580 and AtCg00690 and AtCg00700
   KEGG R09503; MetaNetX MNXR112923

5711. photosystem II, EC 1.10.3.9
   2 H2O, water [chloroplast] + 4 H+, proton [chloroplast] + 4 Photon [chloroplast] + 2 Plastoquinone-9 [chloroplast] + 0.00847227 prot_G00024 [chloroplast] + 0.00585607 prot_G00137 [chloroplast] + 0.00852701 prot_G00232 [chloroplast] + 0.0043989 prot_G00284 [chloroplast] + 0.00411388 prot_G00503 [chloroplast] + 0.00354605 prot_G00579 [chloroplast] + 0.00334461 prot_G00816 [chloroplast] + 0.00721216 prot_G01079 [chloroplast] + 0.0106338 prot_G01365 [chloroplast] + 0.0118793 prot_G01589 [chloroplast] + 0.0266649 prot_G01619 [chloroplast] + 0.0170967 prot_G01639 [chloroplast] + 0.0033811 prot_G01664 [chloroplast] + 0.0144323 prot_P56761 [chloroplast] + 0.00342562 prot_P56779 [chloroplast] + 0.00150243 prot_P56781 [chloroplast] + 0.0025454 prot_P56782 [chloroplast] + 0.00239724 prot_P56790 [chloroplast] + 0.00163125 prot_P60129 [chloroplast] + 0.00139477 prot_P61839 [chloroplast] + 0.00161446 prot_P62095 [chloroplast] + 0.00152104 prot_P62100 [chloroplast] + 0.00138054 prot_P62109 [chloroplast] + 0.00172321 prot_P62113 [chloroplast] -> O2, oxygen [chloroplast] + 4 H+, proton [thylakoidLumen] + 2 Plastoquinol-9 [chloroplast]
   Genes: ATTanz_1_CG10300 and ATTanz_1_CG10500 and ATTanz_1_CG10930 and ATTanz_1_CG11260 and ATTanz_1_1G15490 and ATTanz_1_1G42390 and ATTanz_1_1G59910 and ATTanz_1_1G70640 and ATTanz_1_2G14190 and ATTanz_1_2G29960 and ATTanz_1_3G30260 and ATTanz_1_4G28350 and ATTanz_1_5G66040 and AtCg00070 and AtCg00080 and AtCg00220 and AtCg00270 and AtCg00300 and AtCg00550 and AtCg00560 and AtCg00570 and AtCg00580 and AtCg00690 and AtCg00700
   KEGG R09503; MetaNetX MNXR112923

5712. photosystem II, EC 1.10.3.9
   2 H2O, water [chloroplast] + 4 H+, proton [chloroplast] + 4 Photon [chloroplast] + 2 Plastoquinone-9 [chloroplast] + 0.00847227 prot_G00024 [chloroplast] + 0.00585607 prot_G00137 [chloroplast] + 0.00852701 prot_G00232 [chloroplast] + 0.0043989 prot_G00284 [chloroplast] + 0.00411388 prot_G00503 [chloroplast] + 0.00354605 prot_G00579 [chloroplast] + 0.00334461 prot_G00816 [chloroplast] + 0.00721216 prot_G01079 [chloroplast] + 0.0106338 prot_G01365 [chloroplast] + 0.0162694 prot_G01576 [chloroplast] + 0.0118793 prot_G01589 [chloroplast] + 0.0266649 prot_G01619 [chloroplast] + 0.0033811 prot_G01722 [chloroplast] + 0.0144323 prot_P56761 [chloroplast] + 0.00342562 prot_P56779 [chloroplast] + 0.00150243 prot_P56781 [chloroplast] + 0.0025454 prot_P56782 [chloroplast] + 0.00239724 prot_P56790 [chloroplast] + 0.00163125 prot_P60129 [chloroplast] + 0.00139477 prot_P61839 [chloroplast] + 0.00161446 prot_P62095 [chloroplast] + 0.00152104 prot_P62100 [chloroplast] + 0.00138054 prot_P62109 [chloroplast] + 0.00172321 prot_P62113 [chloroplast] -> O2, oxygen [chloroplast] + 4 H+, proton [thylakoidLumen] + 2 Plastoquinol-9 [chloroplast]
   Genes: ATTanz_1_CG10300 and ATTanz_1_CG10500 and ATTanz_1_CG10730 and ATTanz_1_CG11460 and ATTanz_1_1G15490 and ATTanz_1_1G42390 and ATTanz_1_1G59910 and ATTanz_1_1G70640 and ATTanz_1_2G14190 and ATTanz_1_2G29960 and ATTanz_1_3G30260 and ATTanz_1_4G28350 and ATTanz_1_5G66040 and AtCg00070 and AtCg00080 and AtCg00220 and AtCg00270 and AtCg00300 and AtCg00550 and AtCg00560 and AtCg00570 and AtCg00580 and AtCg00690 and AtCg00700
   KEGG R09503; MetaNetX MNXR112923

5713. photosystem II, EC 1.10.3.9
   2 H2O, water [chloroplast] + 4 H+, proton [chloroplast] + 4 Photon [chloroplast] + 2 Plastoquinone-9 [chloroplast] + 0.00847227 prot_G00024 [chloroplast] + 0.00585607 prot_G00137 [chloroplast] + 0.00852701 prot_G00232 [chloroplast] + 0.0043989 prot_G00284 [chloroplast] + 0.00411388 prot_G00503 [chloroplast] + 0.00354605 prot_G00579 [chloroplast] + 0.00334461 prot_G00816 [chloroplast] + 0.00721216 prot_G01079 [chloroplast] + 0.0106338 prot_G01365 [chloroplast] + 0.0162694 prot_G01576 [chloroplast] + 0.0266649 prot_G01619 [chloroplast] + 0.0033811 prot_G01684 [chloroplast] + 0.0118793 prot_G01706 [chloroplast] + 0.0144323 prot_P56761 [chloroplast] + 0.00342562 prot_P56779 [chloroplast] + 0.00150243 prot_P56781 [chloroplast] + 0.0025454 prot_P56782 [chloroplast] + 0.00239724 prot_P56790 [chloroplast] + 0.00163125 prot_P60129 [chloroplast] + 0.00139477 prot_P61839 [chloroplast] + 0.00161446 prot_P62095 [chloroplast] + 0.00152104 prot_P62100 [chloroplast] + 0.00138054 prot_P62109 [chloroplast] + 0.00172321 prot_P62113 [chloroplast] -> O2, oxygen [chloroplast] + 4 H+, proton [thylakoidLumen] + 2 Plastoquinol-9 [chloroplast]
   Genes: ATTanz_1_CG10190 and ATTanz_1_CG10500 and ATTanz_1_CG10730 and ATTanz_1_CG11570 and ATTanz_1_1G15490 and ATTanz_1_1G42390 and ATTanz_1_1G59910 and ATTanz_1_1G70640 and ATTanz_1_2G14190 and ATTanz_1_2G29960 and ATTanz_1_3G30260 and ATTanz_1_4G28350 and ATTanz_1_5G66040 and AtCg00070 and AtCg00080 and AtCg00220 and AtCg00270 and AtCg00300 and AtCg00550 and AtCg00560 and AtCg00570 and AtCg00580 and AtCg00690 and AtCg00700
   KEGG R09503; MetaNetX MNXR112923

5714. photosystem II, EC 1.10.3.9
   2 H2O, water [chloroplast] + 4 H+, proton [chloroplast] + 4 Photon [chloroplast] + 2 Plastoquinone-9 [chloroplast] + 0.00847227 prot_G00024 [chloroplast] + 0.00585607 prot_G00137 [chloroplast] + 0.00852701 prot_G00232 [chloroplast] + 0.0043989 prot_G00284 [chloroplast] + 0.00411388 prot_G00503 [chloroplast] + 0.00354605 prot_G00579 [chloroplast] + 0.00334461 prot_G00816 [chloroplast] + 0.00721216 prot_G01079 [chloroplast] + 0.0106338 prot_G01365 [chloroplast] + 0.0118793 prot_G01575 [chloroplast] + 0.0033811 prot_G01636 [chloroplast] + 0.0170967 prot_G01673 [chloroplast] + 0.0266649 prot_G01696 [chloroplast] + 0.0144323 prot_P56761 [chloroplast] + 0.00342562 prot_P56779 [chloroplast] + 0.00150243 prot_P56781 [chloroplast] + 0.0025454 prot_P56782 [chloroplast] + 0.00239724 prot_P56790 [chloroplast] + 0.00163125 prot_P60129 [chloroplast] + 0.00139477 prot_P61839 [chloroplast] + 0.00161446 prot_P62095 [chloroplast] + 0.00152104 prot_P62100 [chloroplast] + 0.00138054 prot_P62109 [chloroplast] + 0.00172321 prot_P62113 [chloroplast] -> O2, oxygen [chloroplast] + 4 H+, proton [thylakoidLumen] + 2 Plastoquinol-9 [chloroplast]
   Genes: ATTanz_1_CG10110 and ATTanz_1_CG10590 and ATTanz_1_CG11040 and ATTanz_1_CG11250 and ATTanz_1_1G15490 and ATTanz_1_1G42390 and ATTanz_1_1G59910 and ATTanz_1_1G70640 and ATTanz_1_2G14190 and ATTanz_1_2G29960 and ATTanz_1_3G30260 and ATTanz_1_4G28350 and ATTanz_1_5G66040 and AtCg00070 and AtCg00080 and AtCg00220 and AtCg00270 and AtCg00300 and AtCg00550 and AtCg00560 and AtCg00570 and AtCg00580 and AtCg00690 and AtCg00700
   KEGG R09503; MetaNetX MNXR112923

5715. photosystem II, EC 1.10.3.9
   2 H2O, water [chloroplast] + 4 H+, proton [chloroplast] + 4 Photon [chloroplast] + 2 Plastoquinone-9 [chloroplast] + 0.00847227 prot_G00024 [chloroplast] + 0.00585607 prot_G00137 [chloroplast] + 0.00852701 prot_G00232 [chloroplast] + 0.0043989 prot_G00284 [chloroplast] + 0.00411388 prot_G00503 [chloroplast] + 0.00354605 prot_G00579 [chloroplast] + 0.00334461 prot_G00816 [chloroplast] + 0.00721216 prot_G01079 [chloroplast] + 0.0106338 prot_G01365 [chloroplast] + 0.0118793 prot_G01575 [chloroplast] + 0.0170967 prot_G01601 [chloroplast] + 0.0033811 prot_G01664 [chloroplast] + 0.0266649 prot_G01696 [chloroplast] + 0.0144323 prot_P56761 [chloroplast] + 0.00342562 prot_P56779 [chloroplast] + 0.00150243 prot_P56781 [chloroplast] + 0.0025454 prot_P56782 [chloroplast] + 0.00239724 prot_P56790 [chloroplast] + 0.00163125 prot_P60129 [chloroplast] + 0.00139477 prot_P61839 [chloroplast] + 0.00161446 prot_P62095 [chloroplast] + 0.00152104 prot_P62100 [chloroplast] + 0.00138054 prot_P62109 [chloroplast] + 0.00172321 prot_P62113 [chloroplast] -> O2, oxygen [chloroplast] + 4 H+, proton [thylakoidLumen] + 2 Plastoquinol-9 [chloroplast]
   Genes: ATTanz_1_CG10110 and ATTanz_1_CG10590 and ATTanz_1_CG11030 and ATTanz_1_CG11260 and ATTanz_1_1G15490 and ATTanz_1_1G42390 and ATTanz_1_1G59910 and ATTanz_1_1G70640 and ATTanz_1_2G14190 and ATTanz_1_2G29960 and ATTanz_1_3G30260 and ATTanz_1_4G28350 and ATTanz_1_5G66040 and AtCg00070 and AtCg00080 and AtCg00220 and AtCg00270 and AtCg00300 and AtCg00550 and AtCg00560 and AtCg00570 and AtCg00580 and AtCg00690 and AtCg00700
   KEGG R09503; MetaNetX MNXR112923

5716. photosystem II, EC 1.10.3.9
   2 H2O, water [chloroplast] + 4 H+, proton [chloroplast] + 4 Photon [chloroplast] + 2 Plastoquinone-9 [chloroplast] + 0.00847227 prot_G00024 [chloroplast] + 0.00585607 prot_G00137 [chloroplast] + 0.00852701 prot_G00232 [chloroplast] + 0.0043989 prot_G00284 [chloroplast] + 0.00411388 prot_G00503 [chloroplast] + 0.00354605 prot_G00579 [chloroplast] + 0.00334461 prot_G00816 [chloroplast] + 0.00721216 prot_G01079 [chloroplast] + 0.0106338 prot_G01365 [chloroplast] + 0.0033811 prot_G01568 [chloroplast] + 0.0118793 prot_G01575 [chloroplast] + 0.0266649 prot_G01696 [chloroplast] + 0.0167511 prot_G01767 [chloroplast] + 0.0144323 prot_P56761 [chloroplast] + 0.00342562 prot_P56779 [chloroplast] + 0.00150243 prot_P56781 [chloroplast] + 0.0025454 prot_P56782 [chloroplast] + 0.00239724 prot_P56790 [chloroplast] + 0.00163125 prot_P60129 [chloroplast] + 0.00139477 prot_P61839 [chloroplast] + 0.00161446 prot_P62095 [chloroplast] + 0.00152104 prot_P62100 [chloroplast] + 0.00138054 prot_P62109 [chloroplast] + 0.00172321 prot_P62113 [chloroplast] -> O2, oxygen [chloroplast] + 4 H+, proton [thylakoidLumen] + 2 Plastoquinol-9 [chloroplast]
   Genes: ATTanz_1_CG10110 and ATTanz_1_CG10590 and ATTanz_1_CG10940 and ATTanz_1_CG11350 and ATTanz_1_1G15490 and ATTanz_1_1G42390 and ATTanz_1_1G59910 and ATTanz_1_1G70640 and ATTanz_1_2G14190 and ATTanz_1_2G29960 and ATTanz_1_3G30260 and ATTanz_1_4G28350 and ATTanz_1_5G66040 and AtCg00070 and AtCg00080 and AtCg00220 and AtCg00270 and AtCg00300 and AtCg00550 and AtCg00560 and AtCg00570 and AtCg00580 and AtCg00690 and AtCg00700
   KEGG R09503; MetaNetX MNXR112923

5717. photosystem II, EC 1.10.3.9
   2 H2O, water [chloroplast] + 4 H+, proton [chloroplast] + 4 Photon [chloroplast] + 2 Plastoquinone-9 [chloroplast] + 0.00847227 prot_G00024 [chloroplast] + 0.00585607 prot_G00137 [chloroplast] + 0.00852701 prot_G00232 [chloroplast] + 0.0043989 prot_G00284 [chloroplast] + 0.00411388 prot_G00503 [chloroplast] + 0.00354605 prot_G00579 [chloroplast] + 0.00334461 prot_G00816 [chloroplast] + 0.00721216 prot_G01079 [chloroplast] + 0.0106338 prot_G01365 [chloroplast] + 0.0170967 prot_G01601 [chloroplast] + 0.0266649 prot_G01696 [chloroplast] + 0.0118793 prot_G01761 [chloroplast] + 0.0033811 prot_G01765 [chloroplast] + 0.0144323 prot_P56761 [chloroplast] + 0.00342562 prot_P56779 [chloroplast] + 0.00150243 prot_P56781 [chloroplast] + 0.0025454 prot_P56782 [chloroplast] + 0.00239724 prot_P56790 [chloroplast] + 0.00163125 prot_P60129 [chloroplast] + 0.00139477 prot_P61839 [chloroplast] + 0.00161446 prot_P62095 [chloroplast] + 0.00152104 prot_P62100 [chloroplast] + 0.00138054 prot_P62109 [chloroplast] + 0.00172321 prot_P62113 [chloroplast] -> O2, oxygen [chloroplast] + 4 H+, proton [thylakoidLumen] + 2 Plastoquinol-9 [chloroplast]
   Genes: ATTanz_1_CG10590 and ATTanz_1_CG11030 and ATTanz_1_CG11360 and ATTanz_1_CG12230 and ATTanz_1_1G15490 and ATTanz_1_1G42390 and ATTanz_1_1G59910 and ATTanz_1_1G70640 and ATTanz_1_2G14190 and ATTanz_1_2G29960 and ATTanz_1_3G30260 and ATTanz_1_4G28350 and ATTanz_1_5G66040 and AtCg00070 and AtCg00080 and AtCg00220 and AtCg00270 and AtCg00300 and AtCg00550 and AtCg00560 and AtCg00570 and AtCg00580 and AtCg00690 and AtCg00700
   KEGG R09503; MetaNetX MNXR112923

5718. photosystem II, EC 1.10.3.9
   2 H2O, water [chloroplast] + 4 H+, proton [chloroplast] + 4 Photon [chloroplast] + 2 Plastoquinone-9 [chloroplast] + 0.00847227 prot_G00024 [chloroplast] + 0.00585607 prot_G00137 [chloroplast] + 0.00852701 prot_G00232 [chloroplast] + 0.0043989 prot_G00284 [chloroplast] + 0.00411388 prot_G00503 [chloroplast] + 0.00354605 prot_G00579 [chloroplast] + 0.00334461 prot_G00816 [chloroplast] + 0.00721216 prot_G01079 [chloroplast] + 0.0106338 prot_G01365 [chloroplast] + 0.0118793 prot_G01575 [chloroplast] + 0.0170967 prot_G01639 [chloroplast] + 0.0266649 prot_G01696 [chloroplast] + 0.0033811 prot_G01765 [chloroplast] + 0.0144323 prot_P56761 [chloroplast] + 0.00342562 prot_P56779 [chloroplast] + 0.00150243 prot_P56781 [chloroplast] + 0.0025454 prot_P56782 [chloroplast] + 0.00239724 prot_P56790 [chloroplast] + 0.00163125 prot_P60129 [chloroplast] + 0.00139477 prot_P61839 [chloroplast] + 0.00161446 prot_P62095 [chloroplast] + 0.00152104 prot_P62100 [chloroplast] + 0.00138054 prot_P62109 [chloroplast] + 0.00172321 prot_P62113 [chloroplast] -> O2, oxygen [chloroplast] + 4 H+, proton [thylakoidLumen] + 2 Plastoquinol-9 [chloroplast]
   Genes: ATTanz_1_CG10110 and ATTanz_1_CG10590 and ATTanz_1_CG10930 and ATTanz_1_CG11360 and ATTanz_1_1G15490 and ATTanz_1_1G42390 and ATTanz_1_1G59910 and ATTanz_1_1G70640 and ATTanz_1_2G14190 and ATTanz_1_2G29960 and ATTanz_1_3G30260 and ATTanz_1_4G28350 and ATTanz_1_5G66040 and AtCg00070 and AtCg00080 and AtCg00220 and AtCg00270 and AtCg00300 and AtCg00550 and AtCg00560 and AtCg00570 and AtCg00580 and AtCg00690 and AtCg00700
   KEGG R09503; MetaNetX MNXR112923

5719. photosystem II, EC 1.10.3.9
   2 H2O, water [chloroplast] + 4 H+, proton [chloroplast] + 4 Photon [chloroplast] + 2 Plastoquinone-9 [chloroplast] + 0.00847227 prot_G00024 [chloroplast] + 0.00585607 prot_G00137 [chloroplast] + 0.00852701 prot_G00232 [chloroplast] + 0.0043989 prot_G00284 [chloroplast] + 0.00411388 prot_G00503 [chloroplast] + 0.00354605 prot_G00579 [chloroplast] + 0.00334461 prot_G00816 [chloroplast] + 0.00721216 prot_G01079 [chloroplast] + 0.0106338 prot_G01365 [chloroplast] + 0.0170967 prot_G01673 [chloroplast] + 0.0266649 prot_G01698 [chloroplast] + 0.0118793 prot_G01726 [chloroplast] + 0.0033811 prot_G01740 [chloroplast] + 0.0144323 prot_P56761 [chloroplast] + 0.00342562 prot_P56779 [chloroplast] + 0.00150243 prot_P56781 [chloroplast] + 0.0025454 prot_P56782 [chloroplast] + 0.00239724 prot_P56790 [chloroplast] + 0.00163125 prot_P60129 [chloroplast] + 0.00139477 prot_P61839 [chloroplast] + 0.00161446 prot_P62095 [chloroplast] + 0.00152104 prot_P62100 [chloroplast] + 0.00138054 prot_P62109 [chloroplast] + 0.00172321 prot_P62113 [chloroplast] -> O2, oxygen [chloroplast] + 4 H+, proton [thylakoidLumen] + 2 Plastoquinol-9 [chloroplast]
   Genes: ATTanz_1_CG10040 and ATTanz_1_CG10540 and ATTanz_1_CG11160 and ATTanz_1_CG11250 and ATTanz_1_1G15490 and ATTanz_1_1G42390 and ATTanz_1_1G59910 and ATTanz_1_1G70640 and ATTanz_1_2G14190 and ATTanz_1_2G29960 and ATTanz_1_3G30260 and ATTanz_1_4G28350 and ATTanz_1_5G66040 and AtCg00070 and AtCg00080 and AtCg00220 and AtCg00270 and AtCg00300 and AtCg00550 and AtCg00560 and AtCg00570 and AtCg00580 and AtCg00690 and AtCg00700
   KEGG R09503; MetaNetX MNXR112923

5720. photosystem II, EC 1.10.3.9
   2 H2O, water [chloroplast] + 4 H+, proton [chloroplast] + 4 Photon [chloroplast] + 2 Plastoquinone-9 [chloroplast] + 0.00847227 prot_G00024 [chloroplast] + 0.00585607 prot_G00137 [chloroplast] + 0.00852701 prot_G00232 [chloroplast] + 0.0043989 prot_G00284 [chloroplast] + 0.00411388 prot_G00503 [chloroplast] + 0.00354605 prot_G00579 [chloroplast] + 0.00334461 prot_G00816 [chloroplast] + 0.00721216 prot_G01079 [chloroplast] + 0.0106338 prot_G01365 [chloroplast] + 0.0033811 prot_G01664 [chloroplast] + 0.0266649 prot_G01698 [chloroplast] + 0.0170967 prot_G01717 [chloroplast] + 0.0118793 prot_G01726 [chloroplast] + 0.0144323 prot_P56761 [chloroplast] + 0.00342562 prot_P56779 [chloroplast] + 0.00150243 prot_P56781 [chloroplast] + 0.0025454 prot_P56782 [chloroplast] + 0.00239724 prot_P56790 [chloroplast] + 0.00163125 prot_P60129 [chloroplast] + 0.00139477 prot_P61839 [chloroplast] + 0.00161446 prot_P62095 [chloroplast] + 0.00152104 prot_P62100 [chloroplast] + 0.00138054 prot_P62109 [chloroplast] + 0.00172321 prot_P62113 [chloroplast] -> O2, oxygen [chloroplast] + 4 H+, proton [thylakoidLumen] + 2 Plastoquinol-9 [chloroplast]
   Genes: ATTanz_1_CG10040 and ATTanz_1_CG10540 and ATTanz_1_CG11150 and ATTanz_1_CG11260 and ATTanz_1_1G15490 and ATTanz_1_1G42390 and ATTanz_1_1G59910 and ATTanz_1_1G70640 and ATTanz_1_2G14190 and ATTanz_1_2G29960 and ATTanz_1_3G30260 and ATTanz_1_4G28350 and ATTanz_1_5G66040 and AtCg00070 and AtCg00080 and AtCg00220 and AtCg00270 and AtCg00300 and AtCg00550 and AtCg00560 and AtCg00570 and AtCg00580 and AtCg00690 and AtCg00700
   KEGG R09503; MetaNetX MNXR112923

5721. photosystem II, EC 1.10.3.9
   2 H2O, water [chloroplast] + 4 H+, proton [chloroplast] + 4 Photon [chloroplast] + 2 Plastoquinone-9 [chloroplast] + 0.00847227 prot_G00024 [chloroplast] + 0.00585607 prot_G00137 [chloroplast] + 0.00852701 prot_G00232 [chloroplast] + 0.0043989 prot_G00284 [chloroplast] + 0.00411388 prot_G00503 [chloroplast] + 0.00354605 prot_G00579 [chloroplast] + 0.00334461 prot_G00816 [chloroplast] + 0.00721216 prot_G01079 [chloroplast] + 0.0106338 prot_G01365 [chloroplast] + 0.0106965 prot_G01588 [chloroplast] + 0.0033811 prot_G01636 [chloroplast] + 0.0170967 prot_G01717 [chloroplast] + 0.014829 prot_G01779 [chloroplast] + 0.0144323 prot_P56761 [chloroplast] + 0.00342562 prot_P56779 [chloroplast] + 0.00150243 prot_P56781 [chloroplast] + 0.0025454 prot_P56782 [chloroplast] + 0.00239724 prot_P56790 [chloroplast] + 0.00163125 prot_P60129 [chloroplast] + 0.00139477 prot_P61839 [chloroplast] + 0.00161446 prot_P62095 [chloroplast] + 0.00152104 prot_P62100 [chloroplast] + 0.00138054 prot_P62109 [chloroplast] + 0.00172321 prot_P62113 [chloroplast] -> O2, oxygen [chloroplast] + 4 H+, proton [thylakoidLumen] + 2 Plastoquinol-9 [chloroplast]
   Genes: ATTanz_1_CG10360 and ATTanz_1_CG10430 and ATTanz_1_CG11040 and ATTanz_1_CG11150 and ATTanz_1_1G15490 and ATTanz_1_1G42390 and ATTanz_1_1G59910 and ATTanz_1_1G70640 and ATTanz_1_2G14190 and ATTanz_1_2G29960 and ATTanz_1_3G30260 and ATTanz_1_4G28350 and ATTanz_1_5G66040 and AtCg00070 and AtCg00080 and AtCg00220 and AtCg00270 and AtCg00300 and AtCg00550 and AtCg00560 and AtCg00570 and AtCg00580 and AtCg00690 and AtCg00700
   KEGG R09503; MetaNetX MNXR112923

Subsystem: Lightreactions